Glyoxylate and dicarboxylate metabolism in Helicobacter pylori (strain ATCC 700392 / 26695)
Subsystem of Path2Models BMID000000142407, a genome-scale metabolic model of Helicobacter pylori (strain ATCC 700392 / 26695). It holds 15 reactions and 11 genes.
The model assigns no subsystems; reactions are grouped by the KEGG pathway of their KEGG reaction, so a group may be only a fragment of its pathway. Arrows are two-way because the pipeline did not curate directions.

1. isocitrate hydro-lyase (cis-aconitate-forming), EC 4.2.1.3
   H2O + cis-aconitate(3-) ⇌ isocitrate(3-)  (intracellular)
   Genes: C694_04000
   KEGG R01900

2. citrate hydro-lyase (cis-aconitate-forming), EC 4.2.1.3, 4.2.1.4
   H2O + cis-aconitate(3-) ⇌ citrate  (intracellular)
   Genes: C694_04000
   KEGG R01325

3. acetyl-CoA:oxaloacetate C-acetyltransferase (thioester-hydrolysing), EC 2.3.3.1, 2.3.3.3, 4.1.3.7
   H2O + acetyl-CoA(4-) + oxaloacetate ⇌ H(+) + CoA + citrate  (intracellular)
   Genes: C694_00120
   KEGG R00351

4. Acetyl-CoA:acetyl-CoA C-acetyltransferase, EC 2.3.1.16, 2.3.1.9
   CoA + acetoacetyl-CoA(4-) ⇌ 2 acetyl-CoA(4-)  (intracellular)
   Genes: C694_03555
   KEGG R00238

5. L-Glutamate:ammonia ligase (ADP-forming), EC 6.3.1.2
   H(+) + L-glutamine zwitterion + ADP + phosphate ⇌ NH4(+) + ATP + L-glutamate  (intracellular)
   Genes: C694_02630
   KEGG R00253

6. Formamide amidohydrolase, EC 3.5.1.49
   formamide + H2O ⇌ NH4(+) + formate  (intracellular)
   Genes: C694_06390
   KEGG R00524

7. 10-Formyltetrahydrofolate amidohydrolase, EC 3.5.1.10
   H2O + 10-formyltetrahydrofolate(2-) ⇌ H(+) + formate + (6S)-5,6,7,8-tetrahydrofolate  (intracellular)
   Genes: C694_07425
   KEGG R00944

8. 5,10-Methylenetetrahydrofolate:glycine hydroxymethyltransferase, EC 2.1.2.1
   (6R)-5,10-methylenetetrahydrofolate + H2O + glycine ⇌ L-serine + (6S)-5,6,7,8-tetrahydrofolate  (intracellular)
   Genes: C694_00910
   KEGG R00945

9. L-Serine:glyoxylate aminotransferase, EC 2.6.1.45
   L-serine + glyoxylate ⇌ glycine + 3-hydroxypyruvate  (intracellular)
   Genes: C694_00910
   KEGG R00588

10. 4-hydroxy-2-oxoglutarate glyoxylate-lyase (pyruvate-forming), EC 4.1.1.3, 4.1.2.14, 4.1.3.16
   pyruvate + glyoxylate ⇌ 4-hydroxy-2-oxoglutarate(2-)  (intracellular)
   Genes: C694_05670
   KEGG R00470

11. Glycolate:oxygen 2-oxidoreductase, EC 1.1.3.-, 1.1.3.15
   hydrogen peroxide + glyoxylate ⇌ glycolate + dioxygen  (intracellular)
   Genes: C694_03445
   KEGG R00475

12. glycolate:NADP+ oxidoreductase, EC 1.1.1.26, 1.1.1.79
   H(+) + NADPH + glyoxylate ⇌ glycolate + NADP(+)  (intracellular)
   Genes: C694_03445
   KEGG R00465

13. Glycolate:NAD+ oxidoreductase, EC 1.1.1.26, 1.1.1.29, 1.1.1.79
   H(+) + NADH(2-) + glyoxylate ⇌ glycolate + NAD(+)  (intracellular)
   Genes: C694_03445
   KEGG R00717

14. glycolate:acceptor 2-oxidoreductase, EC 1.1.99.14
   AH2 + glyoxylate ⇌ glycolate + an oxidized electron acceptor  (intracellular)
   Genes: C694_03445
   KEGG R00476

15. hydrogen-peroxide:hydrogen-peroxide oxidoreductase, EC 1.11.1.21, 1.11.1.6
   2 H2O + dioxygen ⇌ 2 hydrogen peroxide  (intracellular)
   Genes: C694_02495 or C694_04480
   KEGG R00009